One subsystem of KBase model GCF_000215105.1, a genome-scale metabolic model of Isoptericola variabilis 225: 13 reactions and 14 genes.
The model file names no subsystems; reactions are grouped by the subsystem or pathway that their identifiers have in BiGG, VMH, KEGG or MetaCyc, so a group may be only a fragment of its pathway.

reaction | equation | compartment | EC | gene rule | PMID
ATP:D-ribulose 5-phosphotransferase | ATP + D-Ribulose ⇌ ADP + H+ + D-Ribulose5-phosphate | cytosol | 2.7.1.16, 2.7.1.47 | ISOVA_RS03940 | -
D-xylose aldose-ketose-isomerase | Xylose ⇌ D-Lyxulose | cytosol | 5.3.1.5 | ISOVA_RS12875 | -
ATP:D-xylulose 5-phosphotransferase | ATP + D-Lyxulose ⇌ ADP + H+ + D-Xylulose5-phosphate | cytosol | 2.7.1.17 | ISOVA_RS12880 | -
L-ribulose-5-phosphate 4-epimerase | L-ribulose-5-phosphate ⇌ D-Xylulose5-phosphate | cytosol | 5.1.3.4 | ISOVA_RS03945 | -
UTP:alpha-D-glucose-1-phosphate uridylyltransferase | UTP + Glucose-1-phosphate ⇌ PPi + UDP-glucose | cytosol | 2.7.7.9 | ISOVA_RS07715 | -
D-Galacturonate aldose-ketose-isomerase | D-Galacturonate ⇌ D-Tagaturonate | cytosol | 5.3.1.12 | ISOVA_RS02340 | -
ATP:L-xylulose 1-phosphotransferase | ATP + L-Lyxulose ⇌ ADP + H+ + L-Xylulose 1-phosphate | cytosol | 2.7.1.5 | ISOVA_RS02435 | -
D-Mannonate:NAD+ 5-oxidoreductase | NAD + D-Mannonate ⇌ NADH + H+ + D-Fructuronate | cytosol | 1.1.1.57 | ISOVA_RS02350 | -
D-glucuronate aldose-ketose-isomerase | Glucuronate ⇌ D-Fructuronate | cytosol | 5.3.1.12 | ISOVA_RS02340 | -
L-Arabitol:NADP+ 1-oxidoreductase | NADP + L-Lyxitol ⇌ NADPH + H+ + L-Arabinose | cytosol | 1.1.1.21 | ISOVA_RS12310 and ISOVA_RS00685 and ISOVA_RS01335 | -
L-Arabinose aldose-ketose-isomerase | L-Arabinose ⇌ L-Ribulose | cytosol | 5.3.1.4 | ISOVA_RS03950 | -
ATP:L-ribulose 5-phosphotransferase | ATP + L-Ribulose ⇌ ADP + H+ + L-ribulose-5-phosphate | cytosol | 2.7.1.16 | ISOVA_RS03940 | -
D-mannonate hydro-lyase | D-Mannonate → H2O + 2-keto-3-deoxygluconate | cytosol | 4.2.1.8 | ISOVA_RS10250 and ISOVA_RS12795 | -

Subsystem: Pentose and glucuronate interconversions